Nucleotide Metabolism in an organism or community that the file does not name
Subsystem of SRR9274838.asm1 (Gibbons-Lab/2021_microbiome_course_data), a genome-scale metabolic model of an organism or community that the file does not name. It holds 45 reactions and 16 genes.
The model file names no subsystems; reactions are grouped by the subsystem or pathway that their identifiers have in BiGG, VMH, KEGG or MetaCyc, so a group may be only a fragment of its pathway.

- AMP + Inorganic triphosphate <-> ADP + Diphosphate in the cytosol. Adenylate kinase (Inorganic triphosphate) (EC 2.7.4.3), encoded by k141_166_66.
- AMP + Inorganic triphosphate <-> ADP + Diphosphate in the cytosol. Adenylate kinase (Inorganic triphosphate), encoded by k141_166_66.
- 5-amino-1-(5-phospho-D-ribosyl)imidazole + ATP + Bicarbonate -> 5-amino-1-(5-phospho-D-ribosyl)imidazole-4-carboxylate + ADP + H+ + Phosphate in the cytosol. NCAIR synthetase and NCAIR mutase, encoded by k141_80_15.
- L-Aspartate + Carbamoyl phosphate -> N-Carbamoyl-L-aspartate + H+ + Phosphate in the cytosol. Aspartate carbamoyltransferase, encoded by k141_68_109.
- ATP + Pyridoxamine -> ADP + Pyridoxamine 5'-phosphate + H+ in the cytosol. ATP pyridoxal 5'-phosphotransferase, encoded by k141_202_152.
- Cytidine + DTTP <-> CMP + DTDP + H+ in the cytosol. DTTP cytidine 5'-phosphotransferase, encoded by k141_134_18.
- CMP + H2O + H+ -> Ammonium + UMP in the cytosol. CMP deaminase (EC 3.5.4.12), encoded by k141_101_9 or k141_150_246.
- ATP + Ammonium + UTP -> ADP + CTP + 2 H+ + Phosphate in the cytosol. CTP synthase  NH3 (EC 6.3.4.2), encoded by k141_152_4.
- ATP + Cytidine -> ADP + CMP + H+ in the cytosol. Cytidine kinase (ATP), encoded by k141_134_18.
- Cytidine + GTP -> CMP + GDP + H+ in the cytosol. Cytidine kinase (GTP), encoded by k141_134_18.
- Cytidine + DGTP <-> CMP + DGDP + H+ in the cytosol. Cytidylate kinase (dCMP,dGTP), encoded by k141_134_18.
- Cytidine + DATP -> CMP + DADP + H+ in the cytosol. DATP cytidine 5'-phosphotransferase, encoded by k141_134_18.
- DATP + Uridine -> DADP + UMP + H+ in the cytosol. DATP uridine 5'-phosphotransferase, encoded by k141_134_18.
- Cytidine + DCTP -> CMP + DCDP + H+ in the cytosol. DCTP cytidine 5'-phosphotransferase, encoded by k141_134_18.
- DGTP + Uridine -> DGDP + UMP + H+ in the cytosol. DGTP uridine 5'-phosphotransferase, encoded by k141_134_18.
- (S)-Dihydroorotate + NAD+ -> H+ + NADH + Orotate in the cytosol. Dihydoorotic acid dehydrogenase NAD, encoded by k141_68_78 and k141_68_79.
- DTTP + Uridine -> DTDP + UMP + H+ in the cytosol. DTTP uridine 5'-phosphotransferase, encoded by k141_134_18.
- Cytidine + DUTP -> CMP + DUDP + H+ in the cytosol. DUTP cytidine 5'-phosphotransferase, encoded by k141_134_18.
- DUTP + Uridine -> DUDP + UMP + H+ in the cytosol. DUTP uridine 5'-phosphotransferase, encoded by k141_134_18.
- ATP + L-Glutamate + TRNA (Glu) -> AMP + L-Glutamyl-tRNA(Glu) + Diphosphate in the cytosol. Glutamyl-tRNA synthetase, encoded by k141_26_11.
- 5-Methylcytosine + H2O + H+ -> Ammonium + Thymine in the cytosol. 5-Methylcytosine aminohydrolase (EC 3.5.4.1), encoded by k141_150_200.
- DITP(4-) + H2O -> DIMP C10H12N4O7P + Diphosphate + H+ in the cytosol. Nucleoside triphosphate pyrophosphorylase (ditp), encoded by k141_280_27.
- H2O + XTP -> Diphosphate + Xanthosine 5'-phosphate + H+ in the cytosol. Nucleoside triphosphate pyrophosphorylase (xtp), encoded by k141_280_27.
- DGTP + H2O -> DGMP + Diphosphate + H+ in the cytosol. Nucleoside triphosphate pyrophosphorylase (dgtp), encoded by k141_280_27.
- GTP + H2O -> GMP + Diphosphate + H+ in the cytosol. Nucleoside triphosphate pyrophosphorylase (gtp), encoded by k141_280_27.
- H2O + UTP -> Diphosphate + UMP + H+ in the cytosol. Nucleoside triphosphate pyrophosphorylase (utp), encoded by k141_280_27.
- H2O + ITP -> IMP + Diphosphate + H+ in the cytosol. Nucleoside triphosphate pyrophosphorylase (itp), encoded by k141_280_27.
- Adenosine + Phosphate <-> Adenine + Alpha-D-Ribose 1-phosphate in the cytosol. Purine-nucleoside phosphorylase (Adenosine), encoded by k141_75_30.
- Deoxyadenosine + Phosphate <-> 2-Deoxy-D-ribose 1-phosphate + Adenine in the cytosol. Purine-nucleoside phosphorylase (Deoxyadenosine), encoded by k141_75_30.
- Deoxyuridine + Phosphate <-> 2-Deoxy-D-ribose 1-phosphate + Uracil in the cytosol. Deoxyuridine phosphorylase, encoded by k141_75_30.
- Deoxyguanosine + Phosphate <-> 2-Deoxy-D-ribose 1-phosphate + Guanine in the cytosol. Purine-nucleoside phosphorylase (Deoxyguanosine), encoded by k141_75_30.
- Deoxyinosine + Phosphate <-> 2-Deoxy-D-ribose 1-phosphate + Hypoxanthine in the cytosol. Purine-nucleoside phosphorylase (Deoxyinosine), encoded by k141_75_30.
- Inosine + Phosphate <-> Hypoxanthine + Alpha-D-Ribose 1-phosphate in the cytosol. Purine-nucleoside phosphorylase (Inosine), encoded by k141_75_30.
- Phosphate + Xanthosine <-> Alpha-D-Ribose 1-phosphate + Xanthine in the cytosol. Purine-nucleoside phosphorylase (Xanthosine), encoded by k141_75_30.
- Guanosine + Phosphate -> Guanine + Alpha-D-Ribose 1-phosphate in the cytosol. Purine-nucleoside phosphorylase (Guanosine), encoded by k141_75_30.
- ATP + Thymidine -> ADP + DTMP + H+ in the cytosol. Thymidine kinase (ATP:thymidine), encoded by k141_150_159.
- Cytidine + UTP -> CMP + UDP + H+ in the cytosol. UTP cytidine 5'-phosphotransferase, encoded by k141_134_18.
- DCTP + Uridine -> DCDP + UMP + H+ in the cytosol. DCTP uridine 5'-phosphotransferase, encoded by k141_134_18.
- Uridine + UTP -> UDP + UMP + H+ in the cytosol. UTP uridine 5'-phosphotransferase, encoded by k141_134_18.
- ATP + Uridine -> ADP + UMP + H+ in the cytosol. Uridine kinase (ATP:Uridine), encoded by k141_134_18.
- GTP + Uridine -> GDP + UMP + H+ in the cytosol. Uridine kinase (GTP:Uridine), encoded by k141_134_18.
- ITP + Uridine -> IDP + UMP + H+ in the cytosol. Uridine kinase (ITP:Uridine), encoded by k141_134_18.
- Cytidine + ITP -> CMP + IDP + H+ in the cytosol. ITP cytidine 5'-phosphotransferase, encoded by k141_150_254.
- ATP + Deoxyuridine -> ADP + DUMP + H+ in the cytosol. Deoxyuridine kinase (ATP:Deoxyuridine), encoded by k141_150_159.
- DUMP + H2O -> Deoxyuridine + Phosphate in the cytosol. 5'-nucleotidase (dUMP), encoded by k141_150_159.

Genes: k141_166_66, k141_80_15, k141_68_109, k141_202_152, k141_134_18, k141_101_9, k141_150_246, k141_152_4, k141_68_78, k141_68_79, k141_150_159, k141_75_30, k141_26_11, k141_150_200, k141_280_27, k141_150_254